Lysine metabolism in Acinetobacter baumannii OIFC180
Subsystem of AGORA2 Acinetobacter baumannii OIFC180, a genome-scale metabolic model of Acinetobacter baumannii OIFC180, version 2.01. It holds 10 reactions and 15 genes.

reaction | equation | compartment | EC | gene rule | PMID
4HTHDS: 4-hydroxy-tetrahydrodipicolinate synthase | L-Aspartate 4-semialdehyde + Pyruvate <=> 4-hydroxy-tetrahydrodipicolinate + Water + proton | cytosol | - | 903903.3.3178.peg or 903903.3.3246.peg or 903903.3.3416.peg | -
4HTHDR: 4-hydroxy-tetrahydrodipicolinate reductase | 4-hydroxy-tetrahydrodipicolinate + proton + Nicotinamide adenine dinucleotide - reduced <=> Water + Nicotinamide adenine dinucleotide + 2,3,4,5-Tetrahydrodipicolinate | cytosol | - | 903903.3.3223.peg | -
THDPS: tetrahydrodipicolinate succinylase | Water + Succinyl-CoA + 2,3,4,5-Tetrahydrodipicolinate => Coenzyme A + N-Succinyl-2-L-amino-6-oxoheptanedioate | cytosol | 2.3.1.117 | 903903.3.634.peg | -
SDPTA: succinyldiaminopimelate transaminase | 2-Oxoglutarate + N-Succinyl-LL-2,6-diaminoheptanedioate <=> L-glutamate + N-Succinyl-2-L-amino-6-oxoheptanedioate | cytosol | 2.6.1.17 | 903903.3.1878_10.peg | -
ACEDIPIT: Acetyl-L,L-diaminopimelate aminotransferase | 2-Oxoglutarate + N6-Acetyl-LL-2,6-diaminoheptanedioate <=> N Acetyl L 2 amino 6 oxopimelate + L-glutamate | cytosol | 2.6.1.- | 903903.3.415.peg or 903903.3.651.peg | -
DAPDA: N-acetyl-L,L-diaminopimelate deacetylase | Water + N6-Acetyl-LL-2,6-diaminoheptanedioate <=> LL-2,6-Diaminoheptanedioate + Acetate | cytosol | 3.5.1.47 | 903903.3.695_17.peg | -
DAPE: diaminopimelate epimerase | LL-2,6-Diaminoheptanedioate <=> meso-2,6-Diaminoheptanedioate | cytosol | 5.1.1.7 | ACIN5180_RS08445 | -
DAPDC: diaminopimelate decarboxylase | meso-2,6-Diaminoheptanedioate + proton => Carbon dioxide + L-lysine | cytosol | 4.1.1.20 | 903903.3.127_22.peg or 903903.3.1292_21.peg or 903903.3.893_22.peg | -
LYSAM: Lysine 2,3-aminomutase (EC 5.4.3.2) | L-lysine <=> (3S)-3,6-Diaminohexanoate | cytosol | 5.4.3.2 | ACIN5180_RS16760 | -
SDPDS: succinyl-diaminopimelate desuccinylase | Water + N-Succinyl-LL-2,6-diaminoheptanedioate => LL-2,6-Diaminoheptanedioate + Succinate | cytosol | 3.5.1.18 | 903903.3.1262.peg | -

Genes: 903903.3.3223.peg, 903903.3.3178.peg, 903903.3.3246.peg, 903903.3.3416.peg, 903903.3.415.peg, 903903.3.651.peg, 903903.3.695_17.peg, 903903.3.127_22.peg, 903903.3.1292_21.peg, 903903.3.893_22.peg, ACIN5180_RS08445, ACIN5180_RS16760, 903903.3.1262.peg, 903903.3.1878_10.peg, 903903.3.634.peg